One subsystem of Streptomyces venezuelae (jmcamza/biotech-strains-gems), a genome-scale metabolic model of Streptomyces venezuelae: 9 reactions and 18 genes.
The model file names no subsystems; reactions are grouped by the subsystem or pathway that their identifiers have in BiGG, VMH, KEGG or MetaCyc, so a group may be only a fragment of its pathway.

reaction | equation | compartment | EC | gene rule | PMID
Alanyl aminopeptidase (cys-gly) | Cys-Gly + H2O -> L-Cysteine + Glycine | cytosol | 3.4.13.18 | WP_055640980.1 or WP_055643436.1 or WP_055643970.1 | -
Cysteine synthase  Thiosulfate | O-Acetyl-L-serine + Reduced thioredoxin + Thiosulfate <-> Acetate + L-Cysteine + H+ + Sulfite + Oxidized thioredoxin | cytosol | 2.5.1.47, 2.5.1.49, 4.2.99.8 | - | -
Cysteine Desulfhydrase | L-Cysteine + H2O -> Hydrogen sulfide + Ammonium + Pyruvate | cytosol | 4.4.1.8 | WP_055644209.1 or WP_079037474.1 | -
Cysteine synthase | O-Acetyl-L-serine + Hydrogen sulfide -> Acetate + L-Cysteine + H+ | cytosol | 2.5.1.65 | WP_055643252.1 or WP_055643680.1 or WP_055644892.1 or WP_079037514.1 | -
Sulfate adenyltransferase | ATP + GTP + H2O + Sulfate -> Adenosine 5'-phosphosulfate + GDP + Phosphate + Diphosphate | cytosol | 2.7.7.4 | WP_026058274.1 or (WP_055640801.1 and WP_055640802.1) | -
Adenylyl-sulfate kinase | Adenosine 5'-phosphosulfate + ATP -> ADP + H+ + 3'-Phosphoadenylyl sulfate | cytosol | 2.7.1.25 | WP_055640800.1 or (WP_055640801.1 and WP_055640802.1) | -
Phosphoadenylyl-sulfate reductase (thioredoxin) | 3'-Phosphoadenylyl sulfate + Reduced thioredoxin -> 2 H+ + Adenosine 3',5'-bisphosphate + Sulfite + Oxidized thioredoxin | cytosol | 1.8.4.8 | WP_055639978.1 or WP_055640799.1 or WP_055643699.1 | -
3',5'-bisphosphate nucleotidase | H2O + Adenosine 3',5'-bisphosphate -> AMP + Phosphate | cytosol | 3.1.3.7 | WP_055641366.1 | -
Serine O-acetyltransferase | Acetyl-CoA + L-Serine <-> O-Acetyl-L-serine + CoA | cytosol | 2.3.1.30 | WP_055644196.1 | -

Subsystem: Cysteine Metabolism